Pyrimidine synthesis in Bacillus mycoides VDM019
Subsystem of AGORA2 Bacillus mycoides VDM019, a genome-scale metabolic model of Bacillus mycoides VDM019, version 2.01. It holds 21 reactions and 23 genes.

1. Carbamoyl-Phosphate Synthase (Glutamine-Hydrolysing), EC 6.3.5.5
   2 ATP + L-glutamine + Water + Bicarbonate → 2 ADP + Carbamoyl phosphate + L-glutamate + 2 proton + hydrogenphosphate  (cytosol)
   Genes: 1053246.3.3773_1.peg or 1053246.3.3774_4.peg

2. aspartate carbamoyltransferase, EC 2.1.3.2
   L-aspartate + Carbamoyl phosphate → N-Carbamoyl-L-aspartate + proton + hydrogenphosphate  (cytosol)
   Genes: 1053246.3.3776_5.peg

3. Dihydroorotase, EC 3.5.2.3
   (S)-dihydroorotate + Water ⇌ N-Carbamoyl-L-aspartate + proton  (cytosol)
   Genes: 1053246.3.3775_6.peg

4. CTP Synthase (Glutamine), EC 6.3.4.2
   ATP + L-glutamine + Water + UTP → ADP + CTP + L-glutamate + 2 proton + hydrogenphosphate  (cytosol)
   Genes: 1053246.3.5006_19.peg

5. Orotidine-5-phosphate pyrophosphate phosphoribosyltransferase, EC 2.4.2.10
   Orotate + 5-Phospho-alpha-D-ribose 1-diphosphate → Orotidine 5-phosphate + Diphosphate  (cytosol)
   Genes: 1053246.3.3769_13.peg

6. Orotidine-5-Phosphate Decarboxylase, EC 4.1.1.23
   proton + Orotidine 5-phosphate → Carbon dioxide + UMP  (cytosol)
   Genes: 1053246.3.3770_14.peg

7. Uridine Kinase (ATP:Uridine), EC 2.7.1.213, 2.7.1.48
   ATP + Uridine → ADP + proton + UMP  (cytosol)
   Genes: IKK_RS20565 or (WP_002015274.1 or IKK_RS13835 or IKK_RS04210 or WP_002168129.1 or IKK_RS13570 or WP_016127206.1)

8. cytidine kinase (dCTP:Cytidine), EC 2.7.1.48
   Cytidine + dCTP → CMP + dCDP + proton  (cytosol)
   Genes: IKK_RS20565

9. cytidine kinase (dUTP:Cytidine), EC 2.7.1.48
   Cytidine + dUTP → CMP + dUDP + proton  (cytosol)
   Genes: IKK_RS20565

10. cytidine kinase (dATP:Cytidine), EC 2.7.1.48
   Cytidine + dATP → CMP + dADP + proton  (cytosol)
   Genes: IKK_RS20565

11. cytidine kinase (dGTP:Cytidine), EC 2.7.1.48
   Cytidine + dGTP → CMP + dGDP + proton  (cytosol)
   Genes: IKK_RS20565

12. cytidine kinase (dTTP:Cytidine), EC 2.7.1.48
   Cytidine + dTTP → CMP + dTDP + proton  (cytosol)
   Genes: IKK_RS20565

13. uridine kinase (GTP:Uridine), EC 2.7.1.48
   GTP + Uridine → GDP + proton + UMP  (cytosol)
   Genes: IKK_RS20565 or (WP_016127206.1 or IKK_RS13570 or WP_002168129.1 or IKK_RS04210 or IKK_RS13835 or WP_002015274.1)

14. uridine kinase (ITP:Uridine), EC 2.7.1.48
   ITP(3-) + Uridine → proton + IDP(3-) + UMP  (cytosol)
   Genes: IKK_RS20565 or (WP_016127206.1 or WP_002168129.1 or IKK_RS04210 or IKK_RS13570 or IKK_RS13835 or WP_002015274.1)

15. uridine kinase (UTP:Uridine), EC 2.7.1.48
   Uridine + UTP → proton + UDP + UMP  (cytosol)
   Genes: IKK_RS20565

16. uridine kinase (dCTP:Uridine), EC 2.7.1.48
   dCTP + Uridine → dCDP + proton + UMP  (cytosol)
   Genes: IKK_RS20565

17. uridine kinase (dUTP:Uridine), EC 2.7.1.48
   dUTP + Uridine → dUDP + proton + UMP  (cytosol)
   Genes: IKK_RS20565

18. uridine kinase (dATP:Uridine), EC 2.7.1.48
   dATP + Uridine → dADP + proton + UMP  (cytosol)
   Genes: IKK_RS20565

19. uridine kinase (dGTP:Uridine), EC 2.7.1.48
   dGTP + Uridine → dGDP + proton + UMP  (cytosol)
   Genes: IKK_RS20565

20. uridine kinase (dTTP:Uridine), EC 2.7.1.48
   dTTP + Uridine → dTDP + proton + UMP  (cytosol)
   Genes: IKK_RS20565

21. yUMP synthetase, EC 4.2.1.70
   alpha-D-Ribose 5-phosphate + uracil ⇌ Water + Pseudouridine 5-phosphate  (cytosol)
   Genes: (IKK_RS17730 and (IKK_RS01720 or IKK_RS00325 or WP_016126525.1 or IKK_RS21315)) or ((IKK_RS06650 or WP_002186306.1) and IKK_RS22095 and unknown gene and IKK_RS18150 and unknown genes

Genes: 1053246.3.3776_5.peg, 1053246.3.3773_1.peg, 1053246.3.3774_4.peg, 1053246.3.5006_19.peg, 1053246.3.3775_6.peg, 1053246.3.3770_14.peg, 1053246.3.3769_13.peg, IKK_RS20565, WP_002015274.1, IKK_RS13835, IKK_RS04210, WP_002168129.1, IKK_RS13570, WP_016127206.1, IKK_RS17730, IKK_RS01720, IKK_RS00325, WP_016126525.1, IKK_RS21315, IKK_RS06650, WP_002186306.1, IKK_RS22095, IKK_RS18150